A KEGG organism pathway
Organism: Pseudomonas sp. MRSN12121 (Prokaryotes > Bacteria > other Gammaproteobacteria > Pseudomonas)
Genes are placed on KEGG's reference pathway by orthology. The organism may not use every step.

## Reaction sequence 1
1) D-Fructose 6-phosphate <=> D-Mannose 6-phosphate. D-Mannose 6-phosphate <=> D-Fructose 6-phosphate (R00772, EC 5.3.1.8). Catalysed by mannose-1-phosphate guanylyltransferase / mannose-6-phosphate isomerase: TO66_05155, TO66_26860, TO66_31505.
2) D-Mannose 6-phosphate <=> D-Mannose 1-phosphate (R01818, EC 5.4.2.8). Catalysed by phosphomannomutase / phosphoglucomutase: TO66_30830.
3) D-Mannose 1-phosphate => GDP-mannose. GTP + D-Mannose 1-phosphate <=> Diphosphate + GDP-mannose (R00885, EC 2.7.7.13). Catalysed by mannose-1-phosphate guanylyltransferase / mannose-6-phosphate isomerase: TO66_05155, TO66_26860, TO66_31505.

## Reaction sequence 2
1) GDP-mannose => GDP-4-dehydro-6-deoxy-D-mannose. GDP-mannose <=> GDP-4-dehydro-6-deoxy-D-mannose + H2O (R00888, EC 4.2.1.47). Catalysed by GDPmannose 4,6-dehydratase: TO66_31500.
2) GDP-4-dehydro-6-deoxy-D-mannose <=> GDP-6-deoxy-D-mannose. GDP-6-deoxy-D-mannose + NAD+ <=> GDP-4-dehydro-6-deoxy-D-mannose + NADH + H+ (R03397, EC 1.1.1.281). Catalysed by GDP-4-dehydro-6-deoxy-D-mannose reductase: TO66_31495. Alternatively: GDP-6-deoxy-D-mannose + NADP+ <=> GDP-4-dehydro-6-deoxy-D-mannose + NADPH + H+ (R03399, EC 1.1.1.281). Catalysed by GDP-4-dehydro-6-deoxy-D-mannose reductase: TO66_31495.

## Further reactions
D-Fructose => D-Fructose 6-phosphate. ATP + D-Fructose <=> ADP + D-Fructose 6-phosphate (R00760, EC 2.7.1.4). Catalysed by fructokinase: TO66_14915.
D-Fructose 1,6-bisphosphate => D-Fructose 6-phosphate. D-Fructose 1,6-bisphosphate + H2O <=> D-Fructose 6-phosphate + Orthophosphate (R00762, EC 3.1.3.11). Catalysed by fructose-1,6-bisphosphatase I: TO66_01910.
D-Fructose 1,6-bisphosphate <=> D-Glyceraldehyde 3-phosphate. D-Fructose 1,6-bisphosphate <=> Glycerone phosphate + D-Glyceraldehyde 3-phosphate (R01068, EC 4.1.2.13). Catalysed by fructose-bisphosphate aldolase, class II: TO66_29240.
D-Glyceraldehyde 3-phosphate <=> Glycerone phosphate (R01015, EC 5.3.1.1). Catalysed by triosephosphate isomerase (TIM): TO66_04240.
D-Fructose 1-phosphate <=> Glycerone phosphate + D-Glyceraldehyde (R02568, EC 4.1.2.13). Catalysed by fructose-bisphosphate aldolase, class II: TO66_29240.
D-Fructose 1-phosphate => D-Fructose 1,6-bisphosphate. ATP + D-Fructose 1-phosphate <=> ADP + D-Fructose 1,6-bisphosphate (R13203, EC 2.7.1.56). Catalysed by 1-phosphofructokinase: TO66_04375.
D-Fructose => D-Fructose 1-phosphate. Protein N(pi)-phospho-L-histidine + D-Fructose <=> Protein histidine + D-Fructose 1-phosphate (R03232, EC 2.7.1.202). Catalysed by fructose PTS system EIIBC or EIIC component: TO66_04380.
GDP-mannose => GDP-D-mannuronate. GDP-mannose + H2O + 2 NAD+ <=> GDP-D-mannuronate + 2 NADH + 2 H+ (R00880, EC 1.1.1.132). Catalysed by GDP-mannose 6-dehydrogenase: TO66_05210.
GDP-D-mannuronate => (beta-D-Mannuronate)n. GDP-D-mannuronate + (beta-D-Mannuronate)n <=> (beta-D-Mannuronate)n + GDP (R08692, EC 2.4.1.33). Catalysed by mannuronan synthase: TO66_05205; mannuronan synthase: TO66_05200.
(beta-D-Mannuronate)n <=> (Alginate)n (R08693, EC 5.1.3.37). Catalysed by mannuronan 5-epimerase: TO66_05185.
(Alginate)n <=> Oligouronide with 4-deoxy-alpha-L-erythro-hex-4-enopyranuronosyl group (R03706, EC 4.2.2.3). Catalysed by poly(beta-D-mannuronate) lyase: algL (TO66_05175).
L-Fuculose 1-phosphate => (S)-Lactaldehyde + Glycerone phosphate. L-Fuculose 1-phosphate <=> Glycerone phosphate + (S)-Lactaldehyde (R02262, EC 4.1.2.17). Catalysed by L-fuculose-phosphate aldolase: TO66_06925.
L-Fucose => L-Fucono-1,5-lactone. L-Fucose + NAD+ <=> L-Fucono-1,5-lactone + NADH + H+ (R08926, EC 1.1.1.122). Catalysed by D-threo-aldose 1-dehydrogenase: TO66_18440.
Mannitol <=> D-Fructose. Mannitol + NAD+ <=> D-Fructose + NADH + H+ (R00868, EC 1.1.1.67). Catalysed by mannitol 2-dehydrogenase: TO66_14925.

Name of this pathway: Fructose and mannose metabolism - Pseudomonas sp. MRSN12121
KEGG pathway psem00051
Class: Metabolism > Carbohydrate metabolism

## Modules complete in this genome
GDP-Man biosynthesis, Fru-6P => GDP-Man (M01000)
GDP-D-Rha biosynthesis, GDP-Man => GDP-D-Rha (M01018)
